One subsystem of Path2Models BMID000000141847, a genome-scale metabolic model of Listeria monocytogenes serotype 4b (strain CLIP80459): 18 reactions and 27 genes.
The model assigns no subsystems; reactions are grouped by the KEGG pathway of their KEGG reaction, so a group may be only a fragment of its pathway. Arrows are two-way because the pipeline did not curate directions.

- 2 H(+) + NADH(2-) + succinate(2-) ⇌ 4-oxobutanoate + H2O + NAD(+) in the intracellular. Succinate-semialdehyde:NAD+ oxidoreductase (EC 1.2.1.16, 1.2.1.24), encoded by Lm4b_00933. KEGG R00713.
- H(+) + NADH(2-) + butanoyl-CoA ⇌ butanal + CoA + NAD(+) in the intracellular. butanal:NAD+ oxidoreductase (CoA-acylating) (EC 1.2.1.10, 1.2.1.57), encoded by Lm4b_01645. KEGG R01172.
- H(+) + butanal + NADPH ⇌ butan-1-ol + NADP(+) in the intracellular. R03545 (EC 1.1.1.-), no gene assigned. KEGG R03545.
- H(+) + NADH(2-) + butanal ⇌ butan-1-ol + NAD(+) in the intracellular. R03544 (EC 1.1.1.-), encoded by MetaCyc_GJF9_870_MONOMER. KEGG R03544.
- 2 H(+) + succinate(2-) + NADPH ⇌ 4-oxobutanoate + H2O + NADP(+) in the intracellular. Succinate-semialdehyde:NADP+ oxidoreductase (EC 1.2.1.16, 1.2.1.79), encoded by Lm4b_00933. KEGG R00714.
- H(+) + butanoyl-CoA + NADPH ⇌ butanal + CoA + NADP(+) in the intracellular. butanal:NADP+ oxidoreductase (CoA-acylating) (EC 1.2.1.10, 1.2.1.57), encoded by MetaCyc_GJF9_2430_MONOMER. KEGG R01173.
- H(+) + L-glutamate ⇌ CO(2) + 4-aminobutanoate in the intracellular. L-glutamate 1-carboxy-lyase (4-aminobutanoate-forming) (EC 4.1.1.15, 4.1.1.19), encoded by Lm4b_02334 or Lm4b_02402. KEGG R00261.
- H(+) + 2 pyruvate ⇌ CO(2) + 2-acetyllactate in the intracellular. pyruvate:pyruvate acetaldehydetransferase (decarboxylating) (EC 2.2.1.6, 4.1.3.18), encoded by Lm4b_01996 or Lm4b_01997 or Lm4b_02018 or MetaCyc_GJF9_2952_MONOMER or MetaCyc_GJF9_2953_MONOMER. KEGG R00006, R00226.
- H(+) + 2-acetyllactate ⇌ CO(2) + (R)-acetoin in the intracellular. 2-Acetolactate carboxy-lyase (EC 4.1.1.5), encoded by Lm4b_02004. KEGG R02947, R02948.
- H(+) + CO(2) + reduced ferredoxin + acetyl-CoA(4-) ⇌ CoA + oxidized ferredoxin + pyruvate in the intracellular. pyruvate:ferredoxin 2-oxidoreductase (CoA-acetylating) (EC 1.2.7.-, 1.2.7.1), encoded by Lm4b_01072 or Lm4b_01073 or Lm4b_01074 or Lm4b_01075 or Lm4b_01380 or Lm4b_01415 or Lm4b_01934 or Lm4b_00845. KEGG R01196.
- CoA + pyruvate ⇌ acetyl-CoA(4-) + formate in the intracellular. Acetyl-CoA:formate C-acetyltransferase (EC 1.97.1.4, 2.3.1.54), encoded by Lm4b_01415 or Lm4b_01934 or Lm4b_01072 or Lm4b_01073 or Lm4b_01074 or Lm4b_01075 or Lm4b_01380. KEGG R00212.
- CoA + acetoacetyl-CoA(4-) ⇌ 2 acetyl-CoA(4-) in the intracellular. Acetyl-CoA:acetyl-CoA C-acetyltransferase (EC 2.3.1.16, 2.3.1.9), encoded by Lm4b_01423. KEGG R00238.
- H(+) + CoA + (3S)-3-hydroxy-3-methylglutaryl-CoA(5-) ⇌ acetoacetyl-CoA(4-) + H2O + acetyl-CoA(4-) in the intracellular. acetyl-CoA:acetoacetyl-CoA C-acetyltransferase (thioester-hydrolysing, carboxymethyl-forming) (EC 2.3.3.10, 4.1.3.5), encoded by Lm4b_01424. KEGG R01978.
- acetoacetate + acetyl-CoA(4-) ⇌ (3S)-3-hydroxy-3-methylglutaryl-CoA(5-) in the intracellular. (S)-3-hydroxy-3-methylglutaryl-CoA acetoacetate-lyase (acetyl-CoA-forming) (EC 4.1.3.4), no gene assigned. KEGG R01360.
- ATP + butyrate ⇌ butanoyl phosphate(2-) + ADP in the intracellular. ATP:butanoate 1-phosphotransferase (EC 2.7.2.7), encoded by Lm4b_01379 or MetaCyc_GJF9_2045_MONOMER. KEGG R01688.
- CoA + butanoyl phosphate(2-) ⇌ butanoyl-CoA + phosphate in the intracellular. butanoyl-CoA:phosphate butanoyltransferase (EC 2.3.1.19), encoded by Lm4b_01378 or MetaCyc_GJF9_2044_MONOMER. KEGG R01174.
- succinate(2-) + Ubiquinone ⇌ Ubiquinol + fumarate(2-) in the intracellular. Succinate:ubiquinone oxidoreductase (EC 1.3.5.1), encoded by Lm4b_00374. KEGG R02164.
- H2O + crotonoyl-CoA(4-) ⇌ (S)-3-hydroxybutanoyl-CoA(4-) in the intracellular. (S)-3-Hydroxybutanoyl-CoA hydro-lyase (EC 4.2.1.-, 4.2.1.116, 4.2.1.17, 4.2.1.55), no gene assigned. KEGG R03026.

Subsystem: Butanoate metabolism